Reactions with no subsystem in Weissella koreensis KACC 15510 (part 2 of 2)
Subsystem of KBase model GCF_000219805.1, a genome-scale metabolic model of Weissella koreensis KACC 15510. It holds 190 reactions and 135 genes.

88. isohexadecanoyl-1-acylglycerol-3-phosphate O-acyltransferase, EC 2.3.1.51
   fa6coa + 1-isohexadecanoyl-sn-glycerol 3-phosphate => CoA + H+ + 1,2-diisohexadecanoyl-sn-glycerol 3-phosphate  (cytosol)
   Genes: WKK_RS06095

89. D-mannose-6-phosphate aldose-ketose-isomerase, EC 5.3.1.8
   D-mannose-6-phosphate <=> D-fructose-6-phosphate  (cytosol)
   Genes: WKK_RS03225
   KEGG R00772

90. D-glucose-6-phosphate aldose-ketose-isomerase, EC 5.3.1.9
   D-glucose-6-phosphate <=> D-fructose-6-phosphate  (cytosol)
   Genes: WKK_RS05160
   KEGG R00771

91. isotetradecanoyl-lipoteichoic acid synthesis (n=24), linked, glucose substituted, EC 2.4.1.52
   24 UDP-glucose + Isotetradecanoyllipoteichoic acid (n=24), linked, unsubstituted <=> 24 UDP + Isotetradecanoyllipoteichoic acid (n=24), linked, glucose substituted  (cytosol)
   Genes: WKK_RS03640 and WKK_RS04420 and asp1 and WKK_RS06770

92. beta-glucosidase (methyl-alpha-D-glucoside), EC 3.2.1.21
   H2O + alpha-Methyl-D-glucoside <=> D-Glucose + Methanol  (cytosol)
   Genes: WKK_RS03115

93. D-glucose aldose-ketose-isomerase, EC 5.3.1.5
   D-Glucose <=> D-Fructose  (cytosol)
   Genes: xylA
   KEGG R00307

94. beta-glucosidase, EC 3.2.1.21
   H2O + beta-Methylglucoside <=> D-Glucose + Methanol  (cytosol)
   Genes: WKK_RS03115

95. glycerol-3-phosphate: acyl-coa acyltransferase (16:0), EC 2.3.1.15
   H+ + Glycerol-3-phosphate + Palmitoyl-CoA => CoA + 1-hexadecanoyl-sn-glycerol 3-phosphate  (cytosol)
   Genes: plsY and plsX

96. palmitoyl-1-acylglycerol-3-phosphate O-acyltransferase, EC 2.3.1.51
   Palmitoyl-CoA + 1-hexadecanoyl-sn-glycerol 3-phosphate => CoA + 1,2-dihexadecanoyl-sn-glycerol 3-phosphate  (cytosol)
   Genes: WKK_RS06095

97. isohexadecanoyl-lipoteichoic acid synthesis (n=24), linked, glucose substituted, EC 2.4.1.52
   24 UDP-glucose + Isohexadecanoyllipoteichoic acid (n=24), linked, unsubstituted <=> 24 UDP + Isohexadecanoyllipoteichoic acid (n=24), linked, glucose substituted  (cytosol)
   Genes: WKK_RS03640 and WKK_RS04420 and asp1 and WKK_RS06770

98. Dihydrolipoamide:NAD+ oxidoreductase, EC 1.8.1.4
   NAD + Dihydrolipoamide <=> NADH + H+ + Lipoamide  (cytosol)
   Genes: lpdA
   KEGG R01698

99. 6-methyl-3-oxo-heptanoyl-ACP:NADP+ oxidoreductase, EC 1.1.1.0
   NADPH + H+ + 6-methyl-3-oxo-heptanoyl-ACP <=> NADP + 6-methyl-3-hydroxy-heptanoyl-ACP  (cytosol)
   Genes: WKK_RS04805

100. rxn04133
   H2O + 5-Hydroxyisourate => CO2 + H+ + Allantoin  (cytosol)
   KEGG R06064

101. hydrogen peroxide reductase (thioredoxin), EC 1.11.1.-
   H2O2 + trdrd => 2 H2O + trdox  (cytosol)
   Genes: trxA and trxA and trxA

102. 12-methyl-3-oxo-tridecanoyl-ACP:NADP+ oxidoreductase, EC 1.1.1.0
   NADPH + H+ + 12-methyl-3-oxo-tridecanoyl-ACP <=> NADP + 12-methyl-3-hydroxy-tridecanoyl-ACP  (cytosol)
   Genes: WKK_RS04805

103. anteisoheptadecanoyl-UDP-glucosyltransferase (monoglucosyl)
   UDP-glucose + 1,2-Dianteisoheptadecanoyl-sn-glycerol => UDP + Monoglucosyl-1,2 dianteisoheptadecanoylglycerol  (cytosol)

104. anteisoheptadecanoyl-UDP-glucosyltransferase (diglucosyl)
   UDP-glucose + Monoglucosyl-1,2 dianteisoheptadecanoylglycerol => UDP + Diglucosyl-1,2 dianteisoheptadecanoylglycerol  (cytosol)

105. anteisoheptadecanoyl-lipoteichoic acid synthesis (n=24), linked, unsubstituted, EC 2.7.8.12
   24 CDPglycerol + Diglucosyl-1,2 dianteisoheptadecanoylglycerol => 24 CMP + 24 H+ + Anteisoheptadecanoyllipoteichoic acid (n=24), linked, unsubstituted  (cytosol)

106. anteisoheptadecanoyl-lipoteichoic acid synthesis (n=24), linked, glucose substituted, EC 2.4.1.52
   24 UDP-glucose + Anteisoheptadecanoyllipoteichoic acid (n=24), linked, unsubstituted <=> 24 UDP + Anteisoheptadecanoyllipoteichoic acid (n=24), linked, glucose substituted  (cytosol)
   Genes: WKK_RS03640 and WKK_RS04420 and asp1 and WKK_RS06770

107. anteisoheptadecanoyl-lipoteichoic acid synthesis (n=24), linked, N-acetylglucosamine substituted, EC 2.7.8.-
   24 UDP-N-acetylglucosamine + Anteisoheptadecanoyllipoteichoic acid (n=24), linked, unsubstituted => 24 UDP + Anteisoheptadecanoyllipoteichoic acid (n=24), linked, N-acetyl-D-glucosamine  (cytosol)

108. anteisoheptadecanoyl-lipoteichoic acid synthesis (n=24), unlinked, D-alanine substituted
   24 ATP + 24 D-Alanine + Anteisoheptadecanoyllipoteichoic acid (n=24), linked, unsubstituted => 24 PPi + 24 AMP + 48 H+ + Anteisoheptadecanoyllipoteichoic acid (n=24), linked, D-alanine substituted  (cytosol)

109. stearoyl-UDP-glucosyltransferase (monoglucosyl)
   UDP-glucose + 1,2-Diacyl-sn-glycerol dioctadecanoyl => UDP + Monoglucosyl-1,2 distearoylglycerol  (cytosol)

110. stearoyl-UDP-glucosyltransferase (diglucosyl)
   UDP-glucose + Monoglucosyl-1,2 distearoylglycerol => UDP + Diglucosyl-1,2 distearoylglycerol  (cytosol)

111. stearoyl-lipoteichoic acid synthesis (n=24), linked, unsubstituted, EC 2.7.8.12
   24 CDPglycerol + Diglucosyl-1,2 distearoylglycerol => 24 CMP + 24 H+ + Stearoyllipoteichoic acid (n=24), linked, unsubstituted  (cytosol)

112. stearoyl-lipoteichoic acid synthesis (n=24), linked, glucose substituted, EC 2.4.1.52
   24 UDP-glucose + Stearoyllipoteichoic acid (n=24), linked, unsubstituted <=> 24 UDP + Stearoyllipoteichoic acid (n=24), linked, glucose substituted  (cytosol)
   Genes: WKK_RS03640 and WKK_RS04420 and asp1 and WKK_RS06770

113. stearoyl-lipoteichoic acid synthesis (n=24), linked, N-acetylglucosamine substituted, EC 2.7.8.-
   24 UDP-N-acetylglucosamine + Stearoyllipoteichoic acid (n=24), linked, unsubstituted => 24 UDP + Stearoyllipoteichoic acid (n=24), linked, N-acetyl-D-glucosamine  (cytosol)

114. stearoyl-lipoteichoic acid synthesis (n=24), unlinked, D-alanine substituted
   24 ATP + 24 D-Alanine + Stearoyllipoteichoic acid (n=24), linked, unsubstituted => 24 PPi + 24 AMP + 48 H+ + Stearoyllipoteichoic acid (n=24), linked, D-alanine substituted  (cytosol)

115. Allantoin amidohydrolase, EC 3.5.2.5
   Allantoate => H2O + Allantoin  (cytosol)
   KEGG R02424

116. isoheptadecanoyl-UDP-glucosyltransferase (monoglucosyl)
   UDP-glucose + 1,2-Diisoheptadecanoyl-sn-glycerol => UDP + Monoglucosyl-1,2 diisoheptadecanoylglycerol  (cytosol)

117. isoheptadecanoyl-UDP-glucosyltransferase (diglucosyl)
   UDP-glucose + Monoglucosyl-1,2 diisoheptadecanoylglycerol => UDP + Diglucosyl-1,2 diisoheptadecanoylglycerol  (cytosol)

118. isoheptadecanoyl-lipoteichoic acid synthesis (n=24), linked, unsubstituted, EC 2.7.8.12
   24 CDPglycerol + Diglucosyl-1,2 diisoheptadecanoylglycerol => 24 CMP + 24 H+ + Isoheptadecanoyllipoteichoic acid (n=24), linked, unsubstituted  (cytosol)

119. isoheptadecanoyl-lipoteichoic acid synthesis (n=24), linked, glucose substituted, EC 2.4.1.52
   24 UDP-glucose + Isoheptadecanoyllipoteichoic acid (n=24), linked, unsubstituted <=> 24 UDP + Isoheptadecanoyllipoteichoic acid (n=24), linked, glucose substituted  (cytosol)
   Genes: WKK_RS03640 and WKK_RS04420 and asp1 and WKK_RS06770

120. isoheptadecanoyl-lipoteichoic acid synthesis (n=24), unlinked, D-alanine substituted
   24 ATP + 24 D-Alanine + Isoheptadecanoyllipoteichoic acid (n=24), linked, unsubstituted => 24 PPi + 24 AMP + 48 H+ + Isoheptadecanoyllipoteichoic acid (n=24), linked, D-alanine substituted  (cytosol)

121. isoheptadecanoyl-lipoteichoic acid synthesis (n=24), linked, N-acetylglucosamine substituted, EC 2.7.8.-
   24 UDP-N-acetylglucosamine + Isoheptadecanoyllipoteichoic acid (n=24), linked, unsubstituted => 24 UDP + Isoheptadecanoyllipoteichoic acid (n=24), linked, N-acetyl-D-glucosamine  (cytosol)

122. TECA4S
   H2O + 30 UDP-glucose + 30 UDP-N-acetyl-D-galactosamine => 30 UDP + 30 H+ + 30 UMP + tcam  (cytosol)

123. 4-hydroxy-benzyl-alcohol dehydrogenase
   NAD + 4-Hydroxy-benzylalcohol => NADH + H+ + p-Hydroxybenzaldehyde  (cytosol)

124. cytosine 5-methyltransferase, EC 2.1.1.37
   S-Adenosyl-homocysteine + H+ + 5-Methylcytosine => S-Adenosyl-L-methionine + Cytosine  (cytosol)

125. Spermidine synthase
   S-Adenosyl-L-methionine + Putrescine => CO2 + 5-Methylthioadenosine + Spermidine  (cytosol)

126. rxn12008, EC 2.5.1.-
   Isopentenyldiphosphate + all-trans-Heptaprenyl diphosphate => PPi + H+ + Farnesylfarnesylgeraniol  (cytosol)
   KEGG R05611

127. (S)-2-Aceto-2-hydroxybutanoate pyruvate-lyase (carboxylating), EC 2.2.1.6
   2-Oxobutyrate + 2-Hydroxyethyl-ThPP => TPP + 2-Aceto-2-hydroxybutanoate  (cytosol)
   KEGG R04673

128. (S)-2-methylbutanoyl-CoA:oxygen 2,3-oxidoreductase, EC 1.3.99.2
   2 H2O + 2 Tiglyl-CoA => O2 + 2 2-Methylbutyryl-CoA  (cytosol)

129. 2-methylbutanoyl-CoA:[acyl-carrier-protein] transferase, EC 2.3.1.0
   2-Methylbutyryl-CoA + ACP => CoA + H+ + 2-methylbutyryl-ACP  (cytosol)

130. 4-methyl-3-oxo-hexanoyl-ACP:malonyl-[acyl-carrier-protein] C-acyltransferase (decarboxylating), EC 2.3.1.0
   Malonyl-acyl-carrierprotein- + 2-methylbutyryl-ACP => CO2 + ACP + 4-methyl-3-oxo-hexanoyl-ACP  (cytosol)

131. 3-methylbutanoyl-CoA:[acyl-carrier-protein] transferase, EC 2.3.1.0
   Isovaleryl-CoA + ACP => CoA + H+ + isovaleryl-ACP  (cytosol)

132. 3-methylbutanoyl-ACP:malonyl-[acyl-carrier-protein] C-acyltransferase (decarboxylating), EC 2.3.1.0
   Malonyl-acyl-carrierprotein- + isovaleryl-ACP => CO2 + ACP + 5-methyl-3-oxo-hexanoyl-ACP  (cytosol)

133. 5-methyl-3-oxo-hexanoyl-ACP:NADP+ oxidoreductase, EC 1.1.1.0
   NADPH + H+ + 5-methyl-3-oxo-hexanoyl-ACP <=> NADP + 5-methyl-3-hydroxy-hexanoyl-ACP  (cytosol)
   Genes: WKK_RS04805

134. 5-methyl-3-hydroxy-hexanoyl-ACP hydro-lyase, EC 4.2.1.0
   5-methyl-3-hydroxy-hexanoyl-ACP => H2O + 5-methyl-trans-hex-2-enoyl-ACP  (cytosol)

135. 5-methyl-trans-hex-2-enoyl-ACP:NADP+ oxidoreductase (A-specific), EC 1.3.1.0
   NADPH + H+ + 5-methyl-trans-hex-2-enoyl-ACP => NADP + 5-methyl-hexanoyl-ACP  (cytosol)

136. 5-methyl-hexanoyl-ACP:malonyl-[acyl-carrier-protein] C-acyltransferase (decarboxylating), EC 2.3.1.0
   Malonyl-acyl-carrierprotein- + 5-methyl-hexanoyl-ACP => CO2 + ACP + 7-methyl-3-oxo-octanoyl-ACP  (cytosol)

137. 7-methyl-3-oxo-octanoyl-ACP:NADP+ oxidoreductase, EC 1.1.1.0
   NADPH + H+ + 7-methyl-3-oxo-octanoyl-ACP <=> NADP + 7-methyl-3-hydroxy-octanoyl-ACP  (cytosol)
   Genes: WKK_RS04805

138. 7-methyl-3-hydroxy-octanoyl-ACP hydro-lyase, EC 4.2.1.0
   7-methyl-3-hydroxy-octanoyl-ACP => H2O + 7-methyl-trans-oct-2-enoyl-ACP  (cytosol)

139. 7-methyl-trans-oct-2-enoyl-ACP:NADP+ oxidoreductase (A-specific), EC 1.3.1.0
   NADPH + H+ + 7-methyl-trans-oct-2-enoyl-ACP => NADP + 7-methyl-octanoyl-ACP  (cytosol)

140. 7-methyl-octanoyl-ACP:malonyl-[acyl-carrier-protein] C-acyltransferase (decarboxylating), EC 2.3.1.0
   Malonyl-acyl-carrierprotein- + 7-methyl-octanoyl-ACP => CO2 + ACP + 9-methyl-3-oxo-decanoyl-ACP  (cytosol)

141. 9-methyl-3-oxo-decanoyl-ACP:NADP+ oxidoreductase, EC 1.1.1.0
   NADPH + H+ + 9-methyl-3-oxo-decanoyl-ACP <=> NADP + 9-methyl-3-hydroxy-decanoyl-ACP  (cytosol)
   Genes: WKK_RS04805

142. 9-methyl-3-hydroxy-decanoyl-ACP hydro-lyase, EC 4.2.1.0
   9-methyl-3-hydroxy-decanoyl-ACP => H2O + 9-methyl-trans-dec-2-enoyl-ACP  (cytosol)

143. 9-methyl-trans-dec-2-enoyl-ACP:NAD+ oxidoreductase (A-specific), EC 1.3.1.0
   NADH + H+ + 9-methyl-trans-dec-2-enoyl-ACP => NAD + 9-methyl-decanoyl-ACP  (cytosol)

144. 9-methyl-decanoyl-ACP:malonyl-[acyl-carrier-protein] C-acyltransferase (decarboxylating), EC 2.3.1.0
   Malonyl-acyl-carrierprotein- + 9-methyl-decanoyl-ACP => CO2 + ACP + 11-methyl-3-oxo-dodecanoyl-ACP  (cytosol)

145. 11-methyl-3-oxo-dodecanoyl-ACP:NADP+ oxidoreductase, EC 1.1.1.0
   NADPH + H+ + 11-methyl-3-oxo-dodecanoyl-ACP <=> NADP + 11-methyl-3-hydroxy-dodecanoyl-ACP  (cytosol)
   Genes: WKK_RS04805

146. 11-methyl-3-hydroxy-dodecanoyl-ACP hydro-lyase, EC 4.2.1.0
   11-methyl-3-hydroxy-dodecanoyl-ACP => H2O + 11-methyl-trans-dodec-2-enoyl-ACP  (cytosol)

147. 11-methyl-trans-dodec-2-enoyl-ACP:NAD+ oxidoreductase (A-specific), EC 1.3.1.0
   NADH + H+ + 11-methyl-trans-dodec-2-enoyl-ACP => NAD + 11-methyl-dodecanoyl-ACP  (cytosol)

148. 11-methyl-dodecanoyl-ACP:malonyl-[acyl-carrier-protein] C-acyltransferase (decarboxylating), EC 2.3.1.0
   Malonyl-acyl-carrierprotein- + 11-methyl-dodecanoyl-ACP => CO2 + ACP + 13-methyl-3-oxo-tetra-decanoyl-ACP  (cytosol)

149. 13-methyl-3-oxo-tetra-decanoyl-ACP:NADP+ oxidoreductase, EC 1.1.1.0
   NADPH + H+ + 13-methyl-3-oxo-tetra-decanoyl-ACP <=> NADP + 13-methyl-3-hydroxy-tetra-decanoyl-ACP  (cytosol)
   Genes: WKK_RS04805

150. 13-methyl-3-hydroxy-tetra-decanoyl-ACP hydro-lyase, EC 4.2.1.0
   13-methyl-3-hydroxy-tetra-decanoyl-ACP => H2O + 13-methyl-trans-tetra-dec-2-enoyl-ACP  (cytosol)

151. 13-methyl-trans-tetra-dec-2-enoyl-ACP:NAD+ oxidoreductase (A-specific), EC 1.3.1.0
   NADH + H+ + 13-methyl-trans-tetra-dec-2-enoyl-ACP => NAD + 13-methyl-tetra-decanoyl-ACP  (cytosol)

152. 13-methyl-tetra-decanoyl-ACP:malonyl-[acyl-carrier-protein] C-acyltransferase (decarboxylating), EC 2.3.1.0
   Malonyl-acyl-carrierprotein- + 13-methyl-tetra-decanoyl-ACP => CO2 + ACP + 15-methyl-3-oxo-hexa-decanoyl-ACP  (cytosol)

153. 15-methyl-3-oxo-hexa-decanoyl-ACP:NADP+ oxidoreductase, EC 1.1.1.0
   NADPH + H+ + 15-methyl-3-oxo-hexa-decanoyl-ACP <=> NADP + 15-methyl-3-hydroxy-hexa-decanoyl-ACP  (cytosol)
   Genes: WKK_RS04805

154. 15-methyl-3-hydroxy-hexa-decanoyl-ACP hydro-lyase, EC 4.2.1.0
   15-methyl-3-hydroxy-hexa-decanoyl-ACP => H2O + 15-methyl-trans-hexa-dec-2-enoyl-ACP  (cytosol)

155. 15-methyl-trans-hexa-dec-2-enoyl-ACP:NADP+ oxidoreductase (A-specific), EC 1.3.1.0
   NADPH + H+ + 15-methyl-trans-hexa-dec-2-enoyl-ACP => NADP + 15-methyl-hexa-decanoyl-ACP  (cytosol)

156. 15-methyl-hexa-decanoyl-ACP:[acyl-carrier-protein] transferase, EC 2.3.1.0
   CoA + 2 H+ + 15-methyl-hexa-decanoyl-ACP => fa11coa + ACP  (cytosol)

157. isoheptadecanoyl-glycerol-3-phosphate O-acyltransferase, EC 2.3.1.15
   Glycerol-3-phosphate + fa11coa => CoA + 1-isoheptadecanoyl-sn-glycerol 3-phosphate  (cytosol)
   Genes: plsY and plsX

158. isoheptadecanoyl-1-acylglycerol-3-phosphate O-acyltransferase, EC 2.3.1.51
   fa11coa + 1-isoheptadecanoyl-sn-glycerol 3-phosphate => CoA + H+ + 1,2-diisoheptadecanoyl-sn-glycerol 3-phosphate  (cytosol)
   Genes: WKK_RS06095

159. 4-methyl-3-oxo-hexanoyl-ACP:NADP+ oxidoreductase, EC 1.1.1.0
   NADPH + H+ + 4-methyl-3-oxo-hexanoyl-ACP <=> NADP + 4-methyl-3-hydroxy-hexanoyl-ACP  (cytosol)
   Genes: WKK_RS04805

160. 4-methyl-3-hydroxy-hexanoyl-ACP hydro-lyase, EC 4.2.1.0
   4-methyl-3-hydroxy-hexanoyl-ACP => H2O + 4-methyl-trans-hex-2-enoyl-ACP  (cytosol)

161. 4-methyl-trans-hex-2-enoyl-ACP:NADP+ oxidoreductase (A-specific), EC 1.3.1.0
   NADPH + H+ + 4-methyl-trans-hex-2-enoyl-ACP => NADP + 4-methyl-hexanoyl-ACP  (cytosol)

162. 4-methyl-hexanoyl-ACP:malonyl-[acyl-carrier-protein] C-acyltransferase (decarboxylating), EC 2.3.1.0
   Malonyl-acyl-carrierprotein- + 4-methyl-hexanoyl-ACP => CO2 + ACP + 6-methyl-3-oxo-octanoyl-ACP  (cytosol)

163. 6-methyl-3-oxo-octanoyl-ACP:NADP+ oxidoreductase, EC 1.1.1.0
   NADPH + H+ + 6-methyl-3-oxo-octanoyl-ACP <=> NADP + 6-methyl-3-hydroxy-octanoyl-ACP  (cytosol)
   Genes: WKK_RS04805

164. 6-methyl-3-hydroxy-octanoyl-ACP hydro-lyase, EC 4.2.1.0
   6-methyl-3-hydroxy-octanoyl-ACP => H2O + 6-methyl-trans-oct-2-enoyl-ACP  (cytosol)

165. 6-methyl-trans-oct-2-enoyl-ACP:NAD+ oxidoreductase (A-specific), EC 1.3.1.0
   NADH + H+ + 6-methyl-trans-oct-2-enoyl-ACP => NAD + 6-methyl-octanoyl-ACP  (cytosol)

166. 6-methyl-octanoyl-ACP:malonyl-[acyl-carrier-protein] C-acyltransferase (decarboxylating), EC 2.3.1.0
   Malonyl-acyl-carrierprotein- + 6-methyl-octanoyl-ACP => CO2 + ACP + 8-methyl-3-oxo-decanoyl-ACP  (cytosol)

167. 8-methyl-3-oxo-decanoyl-ACP:NADP+ oxidoreductase, EC 1.1.1.0
   NADPH + H+ + 8-methyl-3-oxo-decanoyl-ACP <=> NADP + 8-methyl-3-hydroxy-decanoyl-ACP  (cytosol)
   Genes: WKK_RS04805

168. 8-methyl-3-hydroxy-decanoyl-ACP hydro-lyase, EC 4.2.1.0
   8-methyl-3-hydroxy-decanoyl-ACP => H2O + 8-methyl-trans-dec-2-enoyl-ACP  (cytosol)

169. 8-methyl-trans-dec-2-enoyl-ACP:NAD+ oxidoreductase (A-specific), EC 1.3.1.0
   NADH + H+ + 8-methyl-trans-dec-2-enoyl-ACP => NAD + 8-methyl-decanoyl-ACP  (cytosol)

170. 8-methyl-decanoyl-ACP:malonyl-[acyl-carrier-protein] C-acyltransferase (decarboxylating), EC 2.3.1.0
   Malonyl-acyl-carrierprotein- + 8-methyl-decanoyl-ACP => CO2 + ACP + 10-methyl-3-oxo-dodecanoyl-ACP  (cytosol)

171. 10-methyl-3-oxo-dodecanoyl-ACP:NADP+ oxidoreductase, EC 1.1.1.0
   NADPH + H+ + 10-methyl-3-oxo-dodecanoyl-ACP <=> NADP + 10-methyl-3-hydroxy-dodecanoyl-ACP  (cytosol)
   Genes: WKK_RS04805

172. 10-methyl-3-hydroxy-dodecanoyl-ACP hydro-lyase, EC 4.2.1.0
   10-methyl-3-hydroxy-dodecanoyl-ACP => H2O + 10-methyl-trans-dodec-2-enoyl-ACP  (cytosol)

173. 10-methyl-trans-dodec-2-enoyl-ACP:NADP+ oxidoreductase (A-specific), EC 1.3.1.0
   NADPH + H+ + 10-methyl-trans-dodec-2-enoyl-ACP => NADP + 10-methyl-dodecanoyl-ACP  (cytosol)

174. 10-methyl-dodecanoyl-ACP:malonyl-[acyl-carrier-protein] C-acyltransferase (decarboxylating), EC 2.3.1.0
   Malonyl-acyl-carrierprotein- + 10-methyl-dodecanoyl-ACP => CO2 + ACP + 12-methyl-3-oxo-tetra-decanoyl-ACP  (cytosol)

175. 12-methyl-3-oxo-tetra-decanoyl-ACP:NADP+ oxidoreductase, EC 1.1.1.0
   NADPH + H+ + 12-methyl-3-oxo-tetra-decanoyl-ACP <=> NADP + 12-methyl-3-hydroxy-tetra-decanoyl-ACP  (cytosol)
   Genes: WKK_RS04805

176. 12-methyl-3-hydroxy-tetra-decanoyl-ACP hydro-lyase, EC 4.2.1.0
   12-methyl-3-hydroxy-tetra-decanoyl-ACP => H2O + 12-methyl-trans-tetra-dec-2-enoyl-ACP  (cytosol)

177. 12-methyl-trans-tetra-dec-2-enoyl-ACP:NAD+ oxidoreductase (A-specific), EC 1.3.1.0
   NADH + H+ + 12-methyl-trans-tetra-dec-2-enoyl-ACP => NAD + 12-methyl-tetra-decanoyl-ACP  (cytosol)

178. 12-methyl-tetra-decanoyl-ACP:malonyl-[acyl-carrier-protein] C-acyltransferase (decarboxylating), EC 2.3.1.0
   Malonyl-acyl-carrierprotein- + 12-methyl-tetra-decanoyl-ACP => CO2 + ACP + 14-methyl-3-oxo-hexa-decanoyl-ACP  (cytosol)

179. 14-methyl-3-oxo-hexa-decanoyl-ACP:NADP+ oxidoreductase, EC 1.1.1.0
   NADPH + H+ + 14-methyl-3-oxo-hexa-decanoyl-ACP <=> NADP + 14-methyl-3-hydroxy-hexa-decanoyl-ACP  (cytosol)
   Genes: WKK_RS04805

180. 14-methyl-3-hydroxy-hexa-decanoyl-ACP hydro-lyase, EC 4.2.1.0
   14-methyl-3-hydroxy-hexa-decanoyl-ACP => H2O + 14-methyl-trans-hexa-dec-2-enoyl-ACP  (cytosol)

181. 14-methyl-trans-hexa-dec-2-enoyl-ACP:NADP+ oxidoreductase (A-specific), EC 1.3.1.0
   NADPH + H+ + 14-methyl-trans-hexa-dec-2-enoyl-ACP => NADP + 14-methyl-hexa-decanoyl-ACP  (cytosol)

182. 14-methyl-hexa-decanoyl-ACP:[acyl-carrier-protein] transferase, EC 2.3.1.0
   CoA + 2 H+ + 14-methyl-hexa-decanoyl-ACP => fa12coa + ACP  (cytosol)

183. anteisoheptadecanoyl-1-acylglycerol-3-phosphate O-acyltransferase, EC 2.3.1.51
   fa12coa + 1-anteisoheptadecanoyl-sn-glycerol 3-phosphate => CoA + H+ + 1,2-dianteisoheptadecanoyl-sn-glycerol 3-phosphate  (cytosol)
   Genes: WKK_RS06095

184. anteisoheptadecanoyl-glycerol-3-phosphate O-acyltransferase, EC 2.3.1.15
   Glycerol-3-phosphate + fa12coa => CoA + 1-anteisoheptadecanoyl-sn-glycerol 3-phosphate  (cytosol)
   Genes: plsY and plsX

185. 2-octaprenyl-6-methoxyphenol hydroxylase
   O2 + 2-Octaprenyl-6-methoxyphenol => H2O + 2-Octaprenyl-6-methoxy-1,4-benzoquinone  (cytosol)

186. Adenosine 3',5'-bisphosphate 3'-phosphohydrolase, EC 3.1.3.7
   H2O + Adenosine 3-5-bisphosphate => Phosphate + AMP  (cytosol)
   KEGG R00188

187. coproporphyrinogen oxidase
   2 O2 + 2 H+ + CoproporphyrinogenIII => 2 CO2 + 2 H2O2 + ProtoporphyrinogenIX  (cytosol)

188. CDP-glycerol:poly(glycerophosphate) glycerophosphotransferase, EC 2.7.8.12
   45 CDPglycerol + N-Acetyl-beta-D-mannosaminyl-1,4-N-acetyl-D- glucosaminyldiphosphoundecaprenol => 45 CMP + 45 H+ + Prenol-45n teichoic acid  (cytosol)

189. Poly(glycerol-phosphate) alpha-glucosyltransferase, EC 2.4.1.52
   45 UDP-glucose + Prenol-45n teichoic acid <=> 45 UDP + Prenol-45n teichoic acid-glucose substituted  (cytosol)
   Genes: WKK_RS03640 and WKK_RS04420 and asp1 and WKK_RS06770

190. D-alanine-poly(phosphoribitol) ligase, EC 6.1.1.13
   45 ATP + 45 D-Alanine + Prenol-45n teichoic acid => 45 PPi + 45 AMP + 90 H+ + Prenol-45n teichoic acid-alanine substituted  (cytosol)